Pyrimidine synthesis in Salmonella enterica subsp enterica serovar Schwarzengrund str SL480
Subsystem of AGORA2 Salmonella enterica subsp enterica serovar Schwarzengrund str SL480, a genome-scale metabolic model of Salmonella enterica subsp enterica serovar Schwarzengrund str SL480, version 2.01. It holds 23 reactions and 34 genes.

1. Carbamoyl-Phosphate Synthase (Glutamine-Hydrolysing), EC 6.3.5.5
   2 ATP + L-glutamine + Water + Bicarbonate → 2 ADP + Carbamoyl phosphate + L-glutamate + 2 proton + hydrogenphosphate  (cytosol)
   Genes: (WP_001126310.1 or SESB_RS01220) and SESB_RS01215

2. aspartate carbamoyltransferase, EC 2.1.3.2
   L-aspartate + Carbamoyl phosphate → N-Carbamoyl-L-aspartate + proton + hydrogenphosphate  (cytosol)
   Genes: SESB_RS00235 or SESB_RS00230

3. Dihydroorotase, EC 3.5.2.3
   (S)-dihydroorotate + Water ⇌ N-Carbamoyl-L-aspartate + proton  (cytosol)
   Genes: (WP_000126586.1 or SESB_RS11630 or WP_000459952.1) or (SESB_RS09395 or WP_001249491.1)

4. CTP Synthase (Glutamine), EC 6.3.4.2
   ATP + L-glutamine + Water + UTP → ADP + CTP + L-glutamate + 2 proton + hydrogenphosphate  (cytosol)
   Genes: SESB_RS06250 or (WP_000207654.1 or SESB_RS14935)

5. dihydoorotic acid dehydrogenase (quinone8), EC 1.3.5.2
   (S)-dihydroorotate + Ubiquinone-8 → Orotate + Ubiquinol-8  (cytosol)
   Genes: SESB_RS11095

6. Orotidine-5-phosphate pyrophosphate phosphoribosyltransferase, EC 2.4.2.10
   Orotate + 5-Phospho-alpha-D-ribose 1-diphosphate → Orotidine 5-phosphate + Diphosphate  (cytosol)
   Genes: (SESB_RS03490 or WP_000806167.1) or (WP_000334205.1 or SESB_RS12265)

7. Orotidine-5-Phosphate Decarboxylase, EC 4.1.1.23
   proton + Orotidine 5-phosphate → Carbon dioxide + UMP  (cytosol)
   Genes: SESB_RS05615 or WP_043990844.1

8. dihydroorotic acid (menaquinone-8), EC 1.3.5.2
   (S)-dihydroorotate + Menaquinone 8 → Menaquinol 8 + Orotate  (cytosol)
   Genes: SESB_RS11095

9. Uridine Kinase (ATP:Uridine), EC 2.7.1.213, 2.7.1.48
   ATP + Uridine → ADP + proton + UMP  (cytosol)
   Genes: SESB_RS07500 or WP_000132082.1 or (WP_000806777.1 or SESB_RS06370)

10. cytidine kinase (dCTP:Cytidine), EC 2.7.1.48
   Cytidine + dCTP → CMP + dCDP + proton  (cytosol)
   Genes: SESB_RS07500 or (SESB_RS06370 or WP_000806777.1)

11. cytidine kinase (dUTP:Cytidine), EC 2.7.1.48
   Cytidine + dUTP → CMP + dUDP + proton  (cytosol)
   Genes: SESB_RS07500 or (WP_000806777.1 or SESB_RS06370)

12. cytidine kinase (dATP:Cytidine), EC 2.7.1.48
   Cytidine + dATP → CMP + dADP + proton  (cytosol)
   Genes: SESB_RS07500 or (WP_000806777.1 or SESB_RS06370)

13. cytidine kinase (dGTP:Cytidine), EC 2.7.1.48
   Cytidine + dGTP → CMP + dGDP + proton  (cytosol)
   Genes: SESB_RS07500 or (SESB_RS06370 or WP_000806777.1)

14. cytidine kinase (dTTP:Cytidine), EC 2.7.1.48
   Cytidine + dTTP → CMP + dTDP + proton  (cytosol)
   Genes: SESB_RS07500 or (SESB_RS06370 or WP_000806777.1)

15. uridine kinase (GTP:Uridine), EC 2.7.1.48
   GTP + Uridine → GDP + proton + UMP  (cytosol)
   Genes: SESB_RS07500 or WP_000132082.1 or (SESB_RS06370 or WP_000806777.1)

16. uridine kinase (ITP:Uridine), EC 2.7.1.48
   ITP(3-) + Uridine → proton + IDP(3-) + UMP  (cytosol)
   Genes: SESB_RS07500 or WP_000132082.1 or (SESB_RS06370 or WP_000806777.1)

17. uridine kinase (UTP:Uridine), EC 2.7.1.48
   Uridine + UTP → proton + UDP + UMP  (cytosol)
   Genes: SESB_RS07500 or (SESB_RS06370 or WP_000806777.1)

18. uridine kinase (dCTP:Uridine), EC 2.7.1.48
   dCTP + Uridine → dCDP + proton + UMP  (cytosol)
   Genes: SESB_RS07500 or (SESB_RS06370 or WP_000806777.1)

19. uridine kinase (dUTP:Uridine), EC 2.7.1.48
   dUTP + Uridine → dUDP + proton + UMP  (cytosol)
   Genes: SESB_RS07500 or (SESB_RS06370 or WP_000806777.1)

20. uridine kinase (dATP:Uridine), EC 2.7.1.48
   dATP + Uridine → dADP + proton + UMP  (cytosol)
   Genes: SESB_RS07500 or (SESB_RS06370 or WP_000806777.1)

21. uridine kinase (dGTP:Uridine), EC 2.7.1.48
   dGTP + Uridine → dGDP + proton + UMP  (cytosol)
   Genes: SESB_RS07500 or (WP_000806777.1 or SESB_RS06370)

22. uridine kinase (dTTP:Uridine), EC 2.7.1.48
   dTTP + Uridine → dTDP + proton + UMP  (cytosol)
   Genes: SESB_RS07500 or (SESB_RS06370 or WP_000806777.1)

23. yUMP synthetase, EC 4.2.1.70
   alpha-D-Ribose 5-phosphate + uracil ⇌ Water + Pseudouridine 5-phosphate  (cytosol)
   Genes: (SESB_RS14905 and SESB_RS12295) or ((WP_000079130.1 or SESB_RS21290) and SESB_RS20020 and SESB_RS08000 and SESB_RS01365 and SESB_RS13965 and (SESB_RS11750 or WP_000846319.1))

Genes: SESB_RS00235, SESB_RS00230, WP_001126310.1, SESB_RS01220, SESB_RS01215, SESB_RS06250, WP_000207654.1, SESB_RS14935, SESB_RS11095, WP_000126586.1, SESB_RS11630, WP_000459952.1, SESB_RS09395, WP_001249491.1, SESB_RS05615, WP_043990844.1, SESB_RS03490, WP_000806167.1, WP_000334205.1, SESB_RS12265, SESB_RS07500, WP_000132082.1, WP_000806777.1, SESB_RS06370, SESB_RS14905, SESB_RS12295, WP_000079130.1, SESB_RS21290, SESB_RS20020, SESB_RS08000, SESB_RS01365, SESB_RS13965, SESB_RS11750, WP_000846319.1